methylerythritol phosphate pathway II in an organism or community that the file does not name
Subsystem of GCA_013393365.1 (dienerlab/2026_strain_course), a genome-scale metabolic model of an organism or community that the file does not name. It holds 14 reactions and 5 genes.

1. CTP: 2-C-Methyl-D-erythritol 4-phosphate cytidylyltransferase (rxn03907_c0), EC 2.7.7.60
   CTP + 2-C-methyl-D-erythritol4-phosphate <-> PPi + 4--cytidine5-diphospho-2-C-methyl-D-erythritol  (cytosol)
   Genes: AP022321_1_807
   KEGG R05633; MetaNetX MNXR96807

2. ATP:4-(Cytidine 5'-diphospho)-2-C-methyl-D-erythritol 2-phosphotransferase (rxn03908_c0), EC 2.7.1.148
   ATP + 4--cytidine5-diphospho-2-C-methyl-D-erythritol -> H+ + ADP + 2-phospho-4--cytidine5-diphospho-2-C-methyl-D-erythritol  (cytosol)
   KEGG R05634; MetaNetX MNXR96558

3. 2-Phospho-4-(cytidine 5'-diphospho)-2-C-methyl-D-erythritol CMP-lyase (cyclizing) (rxn03910_c0), EC 4.6.1.12
   2-phospho-4--cytidine5-diphospho-2-C-methyl-D-erythritol -> CMP + 2-C-methyl-D-erythritol2-4-cyclodiphosphate  (cytosol)
   Genes: AP022321_1_807
   KEGG R05637; MetaNetX MNXR101424

4. (E)-4-hydroxy-3-methylbut-2-en-1-yl-diphosphate:protein-disulfide (rxn06991_c0), EC 1.17.7.1
   2-C-methyl-D-erythritol2-4-cyclodiphosphate + Protein dithiol -> H2O + 1-Hydroxy-2-methyl-2-butenyl 4-diphosphate + Protein disulfide  (cytosol)
   Genes: AP022321_1_950

5. isopentenyl-diphosphate:NAD(P)+ oxidoreductase (rxn04113_c0), EC 1.17.7.4
   H+ + NADPH + 1-Hydroxy-2-methyl-2-butenyl 4-diphosphate -> H2O + NADP + Isopentenyldiphosphate  (cytosol)
   Genes: AP022321_1_983

6. Isopentenyl-diphosphate delta3-delta2-isomerase (rxn00830_c0), EC 5.3.3.2
   Isopentenyldiphosphate <-> DMAPP  (cytosol)
   KEGG R01123; MetaNetX MNXR100796

7. 1-hydroxy-2-methyl-2-(E)-butenyl 4-diphosphate reductase (dmpp) (rxn08352_c0), EC 1.17.7.4
   H2O + NAD + DMAPP -> H+ + NADH + 1-Hydroxy-2-methyl-2-butenyl 4-diphosphate  (cytosol)
   Genes: AP022321_1_983

8. dimethyallyl diphosphate:NADP+ oxidoreductase (rxn04996_c0), EC 1.17.7.4
   H+ + NADPH + 1-Hydroxy-2-methyl-2-butenyl 4-diphosphate -> H2O + NADP + DMAPP  (cytosol)
   Genes: AP022321_1_983

9. isopentenyl-diphosphate:NAD+ oxidoreductase (rxn08756_c0), EC 1.17.7.4
   H+ + NADH + 1-Hydroxy-2-methyl-2-butenyl 4-diphosphate -> H2O + NAD + Isopentenyldiphosphate  (cytosol)
   Genes: AP022321_1_983

10. (E)-4-hydroxy-3-methylbut-2-enyl-diphosphate synthase (rxn26477_c0), EC 1.17.7.3
   2 H+ + 2-C-methyl-D-erythritol2-4-cyclodiphosphate + 2 Reducedferredoxin -> H2O + 1-Hydroxy-2-methyl-2-butenyl 4-diphosphate + 2 Oxidizedferredoxin  (cytosol)
   Genes: AP022321_1_950

11. 1-Deoxy-D-xylulose-5-phosphate pyruvate-lyase (carboxylating) (rxn03909_c0), EC 2.2.1.7
   H+ + Pyruvate + Glyceraldehyde3-phosphate -> CO2 + 1-deoxy-D-xylulose5-phosphate  (cytosol)
   KEGG R05636; MetaNetX MNXR97831

12. 1-Deoxy-D-xylulose-5-phosphate isomeroreductase (rxn03958_c0), EC 1.1.1.267
   NADP + 2-C-methyl-D-erythritol4-phosphate <-> H+ + NADPH + 1-deoxy-D-xylulose5-phosphate  (cytosol)
   Genes: AP022321_1_952
   KEGG R05688; MetaNetX MNXR97830

13. dTDP-4-amino-4,6-dideoxy-D-glucose acetyltransferase (rxn11409_c0), EC 2.3.1.39
   Acetyl-CoA + dTDP-4-amino-4,6-dideoxy-D-galactose -> H+ + CoA + dTDP-4-acetamido-4,6-dideoxy-D-galactose  (cytosol)
   Genes: AP022321_1_1105 or AP022321_1_807
   KEGG R10142; MetaNetX MNXR104757

14. Isopentenyl phosphate isomerase (rxn13773_c0), EC 5.3.3.2
   Isopentenyl phosphate <-> DMAP  (cytosol)

Genes: AP022321_1_807, AP022321_1_952, AP022321_1_983, AP022321_1_950, AP022321_1_1105